One subsystem of blankName (saracardoso/Metabolic_Models), a genome-scale metabolic model of Homo sapiens: 40 reactions and 39 genes.

- H2O + SAH => adenosine + homocysteine in the cytosol. MAR03877 (EC 3.3.1.1), encoded by AHCY or AHCYL2 or AHCYL1. PMID 8093102. Closed in the default model.
- homocysteine + serine => H2O + L-cystathionine in the cytosol. MAR03879 (EC 4.2.1.22), encoded by CBS. PMID 681363.
- H2O + L-cystathionine => 2-oxobutyrate + cysteine + H+ + NH3 in the cytosol. MAR03881 (EC 4.4.1.1), encoded by CTH. PMID 10212249, 629532. Closed in the default model.
- AKG + cysteine <=> glutamate + mercaptopyruvate in the cytosol. MAR03912 (EC 2.6.1.1, 2.6.1.3), encoded by GOT1 or GOT2. PMID 7426616, 7719646.
- 4-methylthio-2-oxobutanoic acid + glutamate => AKG + methionine in the cytosol. MAR05391 (EC 2.6.1.5), encoded by TAT. Closed in the default model.
- 3-sulfopyruvate + glutamate <=> AKG + L-cysteate in the cytosol. MAR08066 (EC 2.6.1.1, 2.6.1.3), encoded by GOT1 or GOT2.
- ATP + H2O + methionine => Pi + PPi + SAM in the cytosol. MAR03875 (EC 2.5.1.6), encoded by MAT2B or MAT1A or MAT2A. PMID 7213623.
- H2O + methionine + O2 => 4-methylthio-2-oxobutanoic acid + H+ + H2O2 + NH3 in the cytosol. MAR05390 (EC 1.4.3.2), encoded by IL4I1. Closed in the default model.
- methionine + pyruvate => alanine + 4-Methyl-Thio-Oxo-Butyrate in the cytosol. Methionine Transaminase (EC 3.1.1.3), no gene assigned. PMID 1770796, 3689352, 7848263, 619045. Closed in the default model.
- H+ + 4-Methyl-Thio-Oxo-Butyrate => CO2 + 3-Methyl-Thio-Propionate in the cytosol. Methionine Decarboxylase (EC 3.1.1.3), no gene assigned. PMID 100496, 619045. Closed in the default model.
- H+ + mercaptopyruvate + sulfite => H2S2O3 + pyruvate in the cytosol. MAR03928 (EC 2.8.1.2), encoded by MPST or TST. PMID 1953758, 851908. Closed in the default model.
- cysteine + H2O <=> H+ + H2S + NH4+ + pyruvate in the cytosol. L-Cysteine L-Homocysteine-Lyase (Deaminating) (EC 4.4.1.1), encoded by CTH. PMID 10212249, 629532.
- H+ + H2S + serine => cysteine + H2O in the cytosol. MAR04323 (EC 4.2.1.22), encoded by CBS. PMID 681363. Closed in the default model.
- cystine + H+ + NADH <=> 2 cysteine + NAD+ in the cytosol. MAR03996 (EC 1.8.1.6), no gene assigned.
- cysteine + H2O => 2 H+ + H2S + NH3 + pyruvate in the cytosol. MAR04302 (EC 4.4.1.1, 4.4.1.8), encoded by CTH. PMID 10212249, 629532. Closed in the default model.
- 3-mercaptolactate + cysteine + NAD+ => 3-mercaptolactate-cysteine-disulfide + H+ + NADH in the cytosol. MAR08685, no gene assigned. Closed in the default model.
- cysteine + H+ + sulfite => S-Sulfo-L-Cysteine in the cytosol. Formation of Sulfocysteine, no gene assigned. PMID 2621485. Closed in the default model.
- mercaptopyruvate + sulfite => pyruvate + thiosulfate in the cytosol. MAR06515 (EC 2.8.1.2), encoded by MPST or TST.
- hydrogen-cyanide + mercaptopyruvate => H+ + pyruvate + thiocyanate in the cytosol. MAR06518 (EC 2.8.1.2), encoded by MPST or TST.
- 5-methyl-THF + homocysteine => H+ + methionine + THF in the cytosol. MAR03917 (EC 2.1.1.13), encoded by MTR. PMID 7961628, 9013615.
- H2O + homocysteine-thiolactone <=> H+ + homocysteine in the cytosol. MAR03920 (EC 3.1.1.2), encoded by PON1 or PON3 or PON2. PMID 12234471, 11226414.
- 2 GSH + L-Homocystine <=> GSSG + 2 homocysteine in the cytosol. Formation of Homocystine, no gene assigned. PMID 6808450, 24302617.
- H2O + N-acetylmethionine => acetate + methionine in the cytosol. MAR03919 (EC 3.5.1.14), encoded by ABHD14A-ACY1 or ACY1. PMID 9518469. Closed in the default model.
- cystine + H+ + NADPH => 2 cysteine + NADP+ in the cytosol. MAR03995 (EC 1.8.1.9), encoded by ATG9B or TXNRD2 or TXNRD3 or TXNRD1. PMID 18042542. Closed in the default model.
- PAPS + thioredoxin => 2 H+ + oxidized thioredoxin + PAP + sulfite in the cytosol. MAR05381, encoded by SULT1A3. Closed in the default model.
- methylthioribose-1p => S-methyl-5-thio-D-ribulose-1-phosphate in the cytosol. MAR05385 (EC 5.3.1.23), encoded by MRI1.
- S-methyl-5-thio-D-ribulose-1-phosphate => 2,3-diketo-5-methylthiopentyl-1-phosphate + H2O in the cytosol. MAR05386 (EC 4.2.1.109), encoded by APIP.
- 2,3-diketo-5-methylthiopentyl-1-phosphate + H2O => 1,2-dihydroxy-5-(methylthio)pent-1-en-3-one + Pi in the cytosol. Acireductone Synthase (EC 3.1.3.77), encoded by ENOPH1. PMID 21749716.
- 1,2-dihydroxy-5-(methylthio)pent-1-en-3-one + O2 => 4-methylthio-2-oxobutanoic acid + formate + 2 H+ in the cytosol. Acireductone Dixoygenase 1 (EC 1.13.11.54), encoded by ADI1. PMID 21749716.
- CoA + H+ + N-acetylmethionine => acetyl-CoA + methionine in the mitochondria. MAR05418 (EC 2.3.1.1), encoded by NAGS. PMID 12594532, 12459178. Closed in the default model.
- CoA + H+ + N-acetyl-L-cysteine <=> acetyl-CoA + cysteine in the mitochondria. MAR05419 (EC 2.3.1.1), encoded by NAGS. PMID 8898873, 7126172.
- 3-mercaptolactate + NAD+ => H+ + mercaptopyruvate + NADH in the cytosol. MAR06519 (EC 1.1.1.27), encoded by LDHB or UEVLD or LDHC or LDHAL6A or LDHAL6B. Closed in the default model.
- hydrogen-cyanide + thiosulfate => H+ + sulfite + thiocyanate in the mitochondria. MAR06520 (EC 2.8.1.1), encoded by MPST or TST. PMID 1953758, 9070219. Closed in the default model.
- H2O + O2 + sulfite => H2O2 + sulfate in the mitochondria. MAR04189 (EC 1.8.3.1), encoded by SUOX. PMID 12763039, 16475804, 17459792. Closed in the default model.
- dehydroalanine + NADPH + PAPS => L-cysteate + NADP+ + PAP in the cytosol. MAR08062, encoded by SULT1A3. Closed in the default model.
- (S)-3-sulfolactate + NAD+ <=> 3-sulfopyruvate + H+ + NADH in the cytosol. MAR08068 (EC 1.1.1.37), encoded by MDH1 or MDH1B.
- (S)-3-sulfolactate + NAD+ <=> 3-sulfopyruvate + H+ + NADH in the mitochondria. MAR08069 (EC 1.1.1.37), encoded by MDH2.
- 3-sulfopyruvate + glutamate <=> AKG + L-cysteate in the mitochondria. MAR08067 (EC 2.6.1.1, 2.6.1.3), encoded by GOT2.
- cystine + 2 GSH => 2 cysteine + GSSG in the cytosol. MAR08682, no gene assigned. Closed in the default model.
- O2 + 2 hypotaurine => 2 taurine in the extracellular. Hypotaurine Oxidase, Extracellular, no gene assigned. Closed in the default model.

Subsystem: Cysteine and methionine metabolism